One subsystem of Serinicoccus-marinus (paromita98/RECONSTRUCTION-OF-GENOME-SCALE-METABOLIC-MODEL), a genome-scale metabolic model of Serinicoccus marinus: 4 reactions and 3 genes.

reaction | equation | compartment | EC | gene rule | PMID
lactoyl-CoA:propanoate CoA-transferase | Propionate + Lactoyl-CoA ⇌ H+ + L-Lactate + Propionyl-CoA | cytosol | 2.8.3.1 | - | -
Acetyl-CoA:propanoate CoA-transferase | Acetyl-CoA + Propionate ⇌ Acetate + Propionyl-CoA | cytosol | 2.8.3.1 | - | -
rxn03798 | Acetate + Lactoyl-CoA ⇌ H+ + L-Lactate + Acetyl-CoA | cytosol | 2.8.3.1 | - | -
acryloyl-CoA reductase | NADH + Acrylyl-CoA → NAD + Propionyl-CoA | cytosol | 1.3.1.95 | NZ_CP043808_1_2274617_2273436 or NZ_CP043808_1_2679251_2680408 or NZ_CP043808_1_871705_872880 | -

Subsystem: pyruvate fermentation to propanoate II (acrylate pathway)